A KEGG organism pathway
Organism: Coxiella endosymbiont of Amblyomma sculptum (Prokaryotes > Bacteria > other Gammaproteobacteria > Coxiella)
Genes are placed on KEGG's reference pathway by orthology. The organism may not use every step.

Reaction sequence 1 (genes listed for only part of it)
Step 1: L-Methionine => S-Adenosyl-L-methionine. Orthophosphate + Diphosphate + S-Adenosyl-L-methionine <=> ATP + L-Methionine + H2O (R00177, EC 2.5.1.6). Catalysed by S-adenosylmethionine synthetase: EGQ50_02920.
Step 2: S-Adenosyl-L-methionine => S-Adenosyl-L-homocysteine. Reaction R04858. No gene is listed for this step.
Step 3: S-Adenosyl-L-homocysteine => L-Homocysteine. S-Adenosyl-L-homocysteine + H2O <=> Adenosine + L-Homocysteine (R00192, EC 3.13.2.1). Catalysed by adenosylhomocysteinase: EGQ50_02925.
Step 4: L-Serine + L-Homocysteine => L-Cystathionine. Reaction R01290. No gene is listed for this step.

Further reactions
  L-Aspartate => 4-Phospho-L-aspartate. ATP + L-Aspartate <=> ADP + 4-Phospho-L-aspartate (R00480, EC 2.7.2.4). Catalysed by aspartate kinase: EGQ50_02360.
  4-Phospho-L-aspartate => L-Aspartate 4-semialdehyde. L-Aspartate 4-semialdehyde + Orthophosphate + NADP+ <=> 4-Phospho-L-aspartate + NADPH + H+ (R02291, EC 1.2.1.11). Catalysed by aspartate-semialdehyde dehydrogenase: EGQ50_02295.
  2-Oxobutanoate <=> (S)-2-Aminobutanoate. (S)-2-Aminobutanoate + 2-Oxoglutarate <=> 2-Oxobutanoate + L-Glutamate (R10991, EC 2.6.1.42). Catalysed by branched-chain amino acid aminotransferase: EGQ50_01120.
  (S)-2-Aminobutanoate => gamma-L-Glutamyl-L-2-aminobutyrate. ATP + L-Glutamate + (S)-2-Aminobutanoate <=> ADP + Orthophosphate + gamma-L-Glutamyl-L-2-aminobutyrate (R10993, EC 6.3.2.2). Catalysed by glutamate---cysteine ligase: gshA (EGQ50_00165).
  3-Sulfino-L-alanine => 3-Sulfinylpyruvate. 3-Sulfino-L-alanine + 2-Oxoglutarate <=> 3-Sulfinylpyruvate + L-Glutamate (R02619, EC 2.6.1.1). Catalysed by aspartate aminotransferase: EGQ50_02845.
  L-Cysteine <=> Mercaptopyruvate. L-Cysteine + 2-Oxoglutarate <=> Mercaptopyruvate + Glutamate (R00896, EC 2.6.1.1). Catalysed by aspartate aminotransferase: EGQ50_02845.
  L-Cysteate <=> 3-Sulfopyruvate. L-Cysteate + 2-Oxoglutarate <=> 3-Sulfopyruvate + L-Glutamate (R02433, EC 2.6.1.1). Catalysed by aspartate aminotransferase: EGQ50_02845.
  L-Serine => Dehydroalanine. L-Serine <=> Dehydroalanine + H2O (R00590, EC 4.3.1.17). Catalysed by L-serine dehydratase: EGQ50_01450.
  O-Phospho-L-serine <=> 3-Phosphonooxypyruvate. O-Phospho-L-serine + 2-Oxoglutarate <=> 3-Phosphonooxypyruvate + L-Glutamate (R04173, EC 2.6.1.52). Catalysed by phosphoserine aminotransferase: serC (EGQ50_02835).
  (2R)-3-Sulfolactate <=> 3-Sulfopyruvate. (2R)-3-Sulfolactate + NAD+ <=> 3-Sulfopyruvate + NADH + H+ (R07136, EC 1.1.1.37). Catalysed by malate dehydrogenase: EGQ50_02690.

Name of this pathway: Cysteine and methionine metabolism - Coxiella endosymbiont of Amblyomma sculptum
KEGG pathway cend00270
Class: Metabolism > Amino acid metabolism
